ModelinRefCondition_sqdg182_9_12_c (bgoli/cbmpy-dev): Pentose phosphate pathway
Organism: an organism or community that the file does not name
12 reactions.
The model file names no subsystems; reactions are grouped by the subsystem or pathway that their identifiers have in BiGG, VMH, KEGG or MetaCyc, so a group may be only a fragment of its pathway.

1. beta-D-Glucose-6-phosphate_NADP+ 1-oxoreductase, EC 1.1.1.363, 1.1.1.49
   D-Glucose 6-phosphate + NADP+ → H+ + NADPH + 6-phospho-D-glucono-1,5-lactone  (cytosol)

2. 6-phosphogluconolactonase, EC 3.1.1.31
   H2O + 6-phospho-D-glucono-1,5-lactone → H+ + 6-Phospho-D-gluconate  (cytosol)

3. phosphogluconate dehydrogenase, EC 1.1.1.351, 1.1.1.44
   NADP+ + 6-Phospho-D-gluconate → CO2 + NADPH + D-Ribulose 5-phosphate  (cytosol)

4. ribose-5-phosphate isomerase, EC 5.3.1.6
   alpha-D-Ribose 5-phosphate ⇌ D-Ribulose 5-phosphate  (cytosol)

5. ribulose 5-phosphate 3-epimerase, EC 5.1.3.1
   D-Ribulose 5-phosphate ⇌ D-Xylulose 5-phosphate  (cytosol)

6. transketolase, EC 2.2.1.1
   alpha-D-Ribose 5-phosphate + D-Xylulose 5-phosphate ⇌ Glyceraldehyde 3-phosphate + Sedoheptulose 7-phosphate  (cytosol)

7. transaldolase, EC 2.2.1.2
   Glyceraldehyde 3-phosphate + Sedoheptulose 7-phosphate ⇌ D-Erythrose 4-phosphate + D-Fructose 6-phosphate  (cytosol)

8. Sedoheptulose 1,7-bisphosphate D-glyceraldehyde-3-phosphate-lyase, EC 4.1.2, 4.1.2.13
   Sedoheptulose 1,7-bisphosphate ⇌ D-Erythrose 4-phosphate + Dihydroxyacetone phosphate  (cytosol)

9. transketolase(2), EC 2.2.1.1
   D-Erythrose 4-phosphate + D-Xylulose 5-phosphate ⇌ Glyceraldehyde 3-phosphate + D-Fructose 6-phosphate  (cytosol)

10. phosphofructokinase (s7p), EC 2.7.1, 2.7.1.11
   ATP + Sedoheptulose 7-phosphate → ADP + H+ + Sedoheptulose 1,7-bisphosphate  (cytosol)

11. sedoheptulose-bisphosphatase, EC 3.1.3.11, 3.1.3.37
   H2O + Sedoheptulose 1,7-bisphosphate → Phosphate + Sedoheptulose 7-phosphate  (cytosol)

12. glucose 6-phosphate dehydrogenase
   D-Glucose 6-phosphate + NADP+ → H+ + NADPH + 6-phospho-D-glucono-1,5-lactone  (cytosol)